preQ0 biosynthesis in an organism or community that the file does not name
Subsystem of Leptolyngbya_sp.O-77 (paromita98/RECONSTRUCTION-OF-GENOME-SCALE-METABOLIC-MODEL), a genome-scale metabolic model of an organism or community that the file does not name. It holds 5 reactions and 1 gene.

- H2O + GTP => 2 H+ + Formate + 7,8-Dihydroneopterin 3'-triphosphate in the cytosol. GTP 7,8-8,9-dihydrolase (EC 3.5.4.16), encoded by NZ_AP017367_1_1450200_1449658.
- H2O + Formamidopyrimidine nucleoside triphosphate <=> H+ + Formate + 2,5-Diaminopyrimidine nucleoside triphosphate in the cytosol. formamidopyrimidine nucleoside triphosphate amidohydrolase (EC 3.5.4.16), encoded by NZ_AP017367_1_1450200_1449658.
- 2,5-Diaminopyrimidine nucleoside triphosphate <=> 2,5-Diamino-6-(5'-triphosphoryl-3',4'-trihydroxy-2'-oxopentyl)- amino-4-oxopyrimidine in the cytosol. 2,5-Diaminopyrimidine nucleoside triphosphate mutase (EC 3.5.4.16), encoded by NZ_AP017367_1_1450200_1449658.
- 2,5-Diamino-6-(5'-triphosphoryl-3',4'-trihydroxy-2'-oxopentyl)- amino-4-oxopyrimidine => H2O + 7,8-Dihydroneopterin 3'-triphosphate in the cytosol. 2-Amino-4-hydroxy-6-(erythro-1,2,3-trihydroxypropyl) dihydropteridine triphosphate hydrolase (EC 3.5.4.16), encoded by NZ_AP017367_1_1450200_1449658.
- H2O + GTP => H+ + Formamidopyrimidine nucleoside triphosphate in the cytosol. GTP 8,9-hydrolase (EC 3.5.4.16), encoded by NZ_AP017367_1_1450200_1449658.